alpha-Linolenic acid metabolism in Salmonella paratyphi C (strain RKS4594)
Subsystem of Path2Models BMID000000141924, a genome-scale metabolic model of Salmonella paratyphi C (strain RKS4594). It holds 6 reactions and 7 genes.
The model assigns no subsystems; reactions are grouped by the KEGG pathway of their KEGG reaction, so a group may be only a fragment of its pathway. Arrows are two-way because the pipeline did not curate directions.

1. R07899 (MNXR17658_i), EC 2.3.1.16
   CoA + OPC4-3-ketoacyl-CoA <=> acetyl-CoA(4-) + jasmonoyl-CoA  (intracellular)
   Genes: SPC_1316 or SPC_4089 or MetaCyc_GH9O_576_MONOMER or MetaCyc_GH9O_4928_MONOMER

2. R07902 (MNXR60559_i), EC 3.1.2.20, 3.2.1.-
   H2O + jasmonoyl-CoA <=> H(+) + CoA + (+)-7-iso-jasmonate  (intracellular)
   Genes: MetaCyc_GH9O_3103_MONOMER

3. R07895 (MNXR17654_i), EC 2.3.1.16
   CoA + OPC6-3-ketoacyl-CoA <=> acetyl-CoA(4-) + OPC4-CoA  (intracellular)
   Genes: SPC_1316 or SPC_4089 or MetaCyc_GH9O_576_MONOMER or MetaCyc_GH9O_4928_MONOMER

4. R07891 (MNXR17650_i), EC 2.3.1.16
   CoA + OPC8-3-ketoacyl-CoA <=> acetyl-CoA(4-) + OPC6-CoA  (intracellular)
   Genes: SPC_1316 or SPC_4089 or MetaCyc_GH9O_576_MONOMER or MetaCyc_GH9O_4928_MONOMER

5. R07859 (MNXR48832_i), EC 3.1.1.4
   alpha-linolenate + 1-acylglycerophosphocholine <=> a 1,2-diacyl-sn-glycero-3-phosphocholine + H2O  (intracellular)
   Genes: SPC_4064 or MetaCyc_GH9O_4900_MONOMER

6. R07860 (MNXR60536_i), EC 3.1.1.32
   2-acylglycerophosphocholine + alpha-linolenate <=> a 1,2-diacyl-sn-glycero-3-phosphocholine + H2O  (intracellular)
   Genes: SPC_4064